AGORA2 Staphylococcus aureus M0584: Cell wall biosynthesis
Organism: Staphylococcus aureus M0584
74 reactions and 32 genes.

1. CDP-glycerol polyglycerophosphate glycerophosphotransferase (CDPGLYCGPT)
   N-Acetyl-beta-D-mannosaminyl-1,4-N-acetyl-D- glucosaminyldiphosphoundecaprenol + 45 CDPglycerol <=> 45 CMP + 45 H+ + Prenol-45n teichoic acid  (cytosol)
   Genes: UIM_RS06940 and unknown gene

2. D-alanine-polyphosphoribitol ligase (ALAPGPL)
   45 D-alanine + 45 ATP + Prenol-45n teichoic acid => 45 AMP + 45 H2O + 45 Diphosphate + Prenol-45n teichoic acid-alanine substituted  (cytosol)
   Genes: UIM_RS08280 and UIM_RS08285 and UIM_RS08270 and UIM_RS08275

3. Teichoic acid D-alanine substituted export (TECAAE)
   Peptidoglycan polymer (n-1 subunits) + Prenol-45n teichoic acid-alanine substituted <=> glycerol teichoic acid (n=45), linked, D-ala substituted + Undecaprenyl phosphate  (cytosol)
   Genes: (UIM_RS06935 or UIM_RS13370) and (UIM_RS13375 or UIM_RS06930)

4. UDP-N-acetylglucosamine:undecaprenylphosphate N-acetylglucosamine -1-phosphate transferase (ACGAMT), EC 2.7.8.33
   UDP-N-acetyl-alpha-D-glucosamine(2-) + Undecaprenyl phosphate => UMP + Undecaprenyl diphospho N-acetyl-glucosamine  (cytosol)
   Genes: UIM_RS07470

5. Minor teichoic acid synthesis (n=30) (TECA4S)
   H2O + 30 UDP-N-acetyl-D-galactosamine(2-) + 30 UDPglucose <=> minor teichoic acid (acetylgalactosamine glucose phosphate, n=30) + 30 UDP + 30 UMP  (cytosol)

6. teichuronic acid n=45 unlinked GalNAc-GlcA repeated (TEICH45)
   45 UDP-N-acetyl-D-galactosamine(2-) + 45 UDP-D-glucuronate <=> 45 H+ + teichuronic acid (GlcA + GalNac, 45 repeating unit) + 45 UDP + 45 UMP  (cytosol)
   Genes: unknown genes and UIM_RS04505

7. phospho-N-acetylmuramoyl-pentapeptide-transferase (gamma-glutamate) (PAPPT2), EC 2.7.8.13
   UDP-N-acetylmuramoyl-L-alanyl-gamma-D-glutamyl-L-lysyl-D-alanyl-D-alanine + Undecaprenyl phosphate => Undecaprenyl-diphospho-N-acetylmuramoyl-L-alanyl-gamma-D-glutamyl-L-lysyl-D-alanyl-D-alanine + UMP  (cytosol)
   Genes: UIM_RS09505

8. UDP-N-acetylglucosamine-N-acetylmuramyl-(pentapeptide)pyrophosphoryl-undecaprenol N-acetylglucosamine transferase (UAGPT2), EC 2.4.1.227
   Undecaprenyl-diphospho-N-acetylmuramoyl-L-alanyl-gamma-D-glutamyl-L-lysyl-D-alanyl-D-alanine + UDP-N-acetyl-alpha-D-glucosamine(2-) => H+ + Undecaprenyl-diphospho-N-acetylmuramoyl-(N-acetylglucosamine)-L-alanyl-gamma-D-glutamyl-L-lysyl-D-alanyl-D-alanine + UDP  (cytosol)
   Genes: UIM_RS10675

9. glutamine synthetase (uaaGgla) (GLNSP2), EC 6.3.1.2
   ATP + Ammonium + Undecaprenyl-diphospho-N-acetylmuramoyl-(N-acetylglucosamine)-L-alanyl-gamma-D-glutamyl-L-lysyl-D-alanyl-D-alanine => ADP + H+ + phosphate + Undecaprenyl-diphospho-N-acetylmuramoyl-(N-acetylglucosamine)-L-alanyl-D-isoglutaminyl-L-lysyl-D-alanyl-D-alanine  (cytosol)
   Genes: UIM_RS10135

10. phospho-N-acetylmuramoyl-pentapeptide-transferase (meso-2,6-diaminopimelate) (PAPPT3), EC 2.7.8.13
   Undecaprenyl phosphate + UDP-N-acetylmuramoyl-L-alanyl-D-glutamyl-meso-2,6-diaminopimeloyl-D-alanyl-D-alanine => Undecaprenyl-diphospho-N-acetylmuramoyl-L-alanyl-D-glutamyl-meso-2,6-diaminopimeloyl-D-alanyl-D-alanine + UMP  (cytosol)
   Genes: UIM_RS09505

11. UDP-N-acetylglucosamine-N-acetylmuramyl-(pentapeptide)pyrophosphoryl-undecaprenol N-acetylglucosamine transferase (UAGPT3), EC 2.4.1.227
   UDP-N-acetyl-alpha-D-glucosamine(2-) + Undecaprenyl-diphospho-N-acetylmuramoyl-L-alanyl-D-glutamyl-meso-2,6-diaminopimeloyl-D-alanyl-D-alanine => H+ + Undecaprenyl-diphospho-N-acetylmuramoyl-(N-acetylglucosamine)-L-ala-D-glu-meso-2,6-diaminopimeloyl-D-ala-D-ala + UDP  (cytosol)
   Genes: UIM_RS10675

12. glutamine synthetase (uaagmda) (GLNSP3), EC 6.3.1.2
   ATP + Ammonium + Undecaprenyl-diphospho-N-acetylmuramoyl-(N-acetylglucosamine)-L-ala-D-glu-meso-2,6-diaminopimeloyl-D-ala-D-ala => ADP + H+ + phosphate + Undecaprenyl-diphospho-N-acetylmuramoyl-(N-acetylglucosamine)-L-alanyl-D-glutaminyl-meso-2,6-diaminopimeloyl-D-alanyl-D-alanine  (cytosol)
   Genes: UIM_RS10135

13. Peptidoglycan subunit synthesis (PEPGLY)
   Peptidoglycan polymer (n-1 subunits) + H+ + Undecaprenyl-diphospho-N-acetylmuramoyl-(N-acetylglucosamine)-L-ala-D-glu-meso-2,6-diaminopimeloyl-D-ala-D-ala => Peptidoglycan polymer (n subunits) + CO2 + Undecaprenyl diphosphate  (cytosol)
   Genes: UIM_RS10825 or UIM_RS12515

14. undecaprenyl-diphosphatase (UDCPDP), EC 3.6.1.27
   H2O + Undecaprenyl diphosphate => H+ + phosphate + Undecaprenyl phosphate  (cytosol)
   Genes: UIM_RS07155

15. Teichoic acid glucose substituted export (TECAGE)
   Peptidoglycan polymer (n-1 subunits) + Prenol-45n teichoic acid-glucose substituted <=> glycerol teichoic acid (n=45), linked, glucose substituted + Undecaprenyl phosphate  (cytosol)
   Genes: (UIM_RS06930 or UIM_RS13375) and (UIM_RS13370 or UIM_RS06935)

16. Teichoic acid unsubstituted export (TECAUE)
   Peptidoglycan polymer (n-1 subunits) + Prenol-45n teichoic acid <=> glycerol teichoic acid (n=45), linked, unsubstituted + Undecaprenyl phosphate  (cytosol)
   Genes: (UIM_RS13375 or UIM_RS06930) and (UIM_RS06935 or UIM_RS13370)

17. Polyglycerol-phosphate alpha-glucosyltransferase (PGPGT)
   Prenol-45n teichoic acid + 45 UDPglucose <=> 45 H+ + Prenol-45n teichoic acid-glucose substituted + 45 UDP  (cytosol)
   Genes: UIM_RS06580 or UIM_RS06575 or UIM_RS18045

18. glucosamine-1-phosphate N-acetyltransferase (G1PACT), EC 2.3.1.157
   Acetyl-CoA + D-Glucosamine 1-phosphate => N-Acetyl-D-glucosamine 1-phosphate + CoA + H+  (cytosol)
   Genes: 1158537.3.419_5_4.peg

19. glutamine synthetase (uaaAgld) (GLNSP1), EC 6.3.1.2
   ATP + Ammonium + Undecaprenyl-diphospho-N-acetylmuramoyl-(N-acetylglucosamine)-L-alanyl-D-glutamyl-L-lysyl-D-alanyl-D-alanine => ADP + H+ + phosphate + Undecaprenyl-diphospho-N-acetylmuramoyl-(N-acetylglucosamine)-L-alanyl-D-glutaminyl-L-lysyl-D-alanyl-D-alanine  (cytosol)
   Genes: UIM_RS10135

20. Hexadecanoyl(palmitoyl)-glycerol-3-phosphate O-acyltransferase (HDG3PACT)
   Glycerol 3-phosphate + fa6coa,Iso-C16:0 CoA Isohexadecanoyl-CoA <=> 1-hexadecanoyl-sn-glycerol 3-phosphate + CoA  (cytosol)
   Genes: UIM_RS10360 and UIM_RS09735

21. isoheptadecanoyl-UDP-glucosyltransferase (monoglucosyl) (IHDUDPMG)
   1,2-Diisoheptadecanoyl-sn-glycerol + UDPglucose <=> H+ + Monoglucosyl-1,2 diisoheptadecanoylglycerol + UDP  (cytosol)
   Genes: UIM_RS08685

22. isoheptadecanoyl-UDP-glucosyltransferase (diglucosyl) (IHDUDPG)
   Monoglucosyl-1,2 diisoheptadecanoylglycerol + UDPglucose <=> Diglucosyl-1,2 diisoheptadecanoylglycerol + H+ + UDP  (cytosol)
   Genes: UIM_RS08685

23. isoheptadecanoyl-lipoteichoic acid synthesis (n=24), linked, unsubstituted (TECA1SI17), EC 2.7.8.12
   24 CDPglycerol + Diglucosyl-1,2 diisoheptadecanoylglycerol <=> 24 CMP + 24 H+ + Isoheptadecanoyllipoteichoic acid (n=24), linked, unsubstituted  (cytosol)

24. Isoheptadecanoyl-lipoteichoic acid synthesis n=24 linked glucose substituted (TECA2SI17)
   Isoheptadecanoyllipoteichoic acid (n=24), linked, unsubstituted + 24 UDPglucose <=> 24 H+ + Isoheptadecanoyllipoteichoic acid (n=24), linked, glucose substituted + 24 UDP  (cytosol)
   Genes: UIM_RS06580 or UIM_RS18045 or UIM_RS06575

25. Isoheptadecanoyl-lipoteichoic acid synthesis n=24 unlinked D-alanine substituted (TECA3SI17)
   24 D-alanine + 24 ATP + Isoheptadecanoyllipoteichoic acid (n=24), linked, unsubstituted => 24 AMP + 24 H2O + Isoheptadecanoyllipoteichoic acid (n=24), linked, D-alanine substituted + 24 Diphosphate  (cytosol)
   Genes: UIM_RS08285

26. isoheptadecanoyl-lipoteichoic acid synthesis (n=24), linked, N-acetylglucosamine substituted (TECA5SI17), EC 2.7.8.-
   Isoheptadecanoyllipoteichoic acid (n=24), linked, unsubstituted + 24 UDP-N-acetyl-alpha-D-glucosamine(2-) <=> 24 H+ + Isoheptadecanoyllipoteichoic acid (n=24), linked, N-acetyl-D-glucosamine + 24 UDP  (cytosol)
   Genes: UIM_RS07470

27. isopentadecanoyl-UDP-glucosyltransferase (monoglucosyl) (IPDUDPMG)
   1,2-Diisopentadecanoyl-sn-glycerol + UDPglucose <=> H+ + Monoglucosyl-1,2 diisopentadecanoylglycerol + UDP  (cytosol)
   Genes: UIM_RS08685

28. isopentadecanoyl-UDP-glucosyltransferase (diglucosyl) (IPDUDPG)
   Monoglucosyl-1,2 diisopentadecanoylglycerol + UDPglucose <=> Diglucosyl-1,2 diisopentadecanoylglycerol + H+ + UDP  (cytosol)
   Genes: UIM_RS08685

29. isotetradecanoyl-UDP-glucosyltransferase (monoglucosyl) (ITDUDPMG)
   1,2-Diisotetradecanoyl-sn-glycerol + UDPglucose <=> H+ + Monoglucosyl-1,2 diisotetradecanoylglycerol + UDP  (cytosol)
   Genes: UIM_RS08685

30. isotetradecanoyl-UDP-glucosyltransferase (diglucosyl) (ITDUDPG)
   Monoglucosyl-1,2 diisotetradecanoylglycerol + UDPglucose <=> Diglucosyl-1,2 diisotetradecanoylglycerol + H+ + UDP  (cytosol)
   Genes: UIM_RS08685

31. isohexadecanoyl-UDP-glucosyltransferase (monoglucosyl) (IXDUDPMG)
   1,2-Diisohexadecanoyl-sn-glycerol + UDPglucose <=> H+ + Monoglucosyl-1,2 diisohexadecanoylglycerol + UDP  (cytosol)
   Genes: UIM_RS08685

32. isohexadecanoyl-UDP-glucosyltransferase (diglucosyl) (IXDUDPG)
   Monoglucosyl-1,2 diisohexadecanoylglycerol + UDPglucose <=> Diglucosyl-1,2 diisohexadecanoylglycerol + H+ + UDP  (cytosol)
   Genes: UIM_RS08685

33. Myristoyl-UDP-glucosyltransferase monoglucosyl (MUDPMGT)
   1,2-Diacyl-sn-glycerol (ditetradecanoyl, n-C14:0) + UDPglucose <=> H+ + Monoglucosyl-1,2 dimyristoylglycerol + UDP  (cytosol)
   Genes: UIM_RS08685

34. Myristoyl-UDP-glucosyltransferase diglucosyl (MUDPDGT)
   Monoglucosyl-1,2 dimyristoylglycerol + UDPglucose <=> Diglucosyl-1,2 dimyristoylglycerol + H+ + UDP  (cytosol)
   Genes: UIM_RS08685

35. phosphoglucosamine mutase (PGAMT), EC 5.4.2.10
   D-Glucosamine 1-phosphate <=> D-Glucosamine 6-phosphate  (cytosol)
   Genes: 1158537.3.2098_3.peg or 1158537.3.2424_3.peg

36. Palmitoyl-UDP-glucosyltransferase monoglucosyl (PUDPMGT)
   1,2-Diacyl-sn-glycerol (dihexadecanoyl, n-C16:0) + UDPglucose <=> H+ + Monoglucosyl-1,2 dipalmitoylglycerol + UDP  (cytosol)
   Genes: UIM_RS08685

37. Palmitoyl-UDP-glucosyltransferase diglucosyl (PUDPDGT)
   Monoglucosyl-1,2 dipalmitoylglycerol + UDPglucose <=> Diglucosyl-1,2 dipalmitoylglycerol + H+ + UDP  (cytosol)
   Genes: UIM_RS08685

38. Stearoyl-glycerol-3-phosphate O-acyltransferase (SGAT)
   Glycerol 3-phosphate + Stearoyl-CoA (n-C18:0CoA) => 1-octadecanoyl-sn-glycerol 3-phosphate + CoA  (cytosol)
   Genes: UIM_RS09735 and UIM_RS10360

39. Stearoyl-UDP-glucosyltransferase monoglucosyl (SUDPMGT)
   1,2-Diacyl-sn-glycerol (dioctadecanoyl, n-C18:0) + UDPglucose => H+ + Monoglucosyl-1,2 distearoylglycerol + UDP  (cytosol)
   Genes: UIM_RS08685

40. Stearoyl-UDP-glucosyltransferase diglucosyl (SUDPDGT)
   Monoglucosyl-1,2 distearoylglycerol + UDPglucose => Diglucosyl-1,2 distearoylglycerol + H+ + UDP  (cytosol)
   Genes: UIM_RS08685

41. stearoyl-lipoteichoic acid synthesis (n=24), linked, unsubstituted (TECA1S180), EC 2.7.8.12
   24 CDPglycerol + Diglucosyl-1,2 distearoylglycerol <=> 24 CMP + 24 H+ + Stearoyllipoteichoic acid (n=24), linked, unsubstituted  (cytosol)

42. Stearoyl-lipoteichoic acsd synthesis n=24 linked glucose substituted (TECA2S180)
   Stearoyllipoteichoic acid (n=24), linked, unsubstituted + 24 UDPglucose <=> 24 H+ + Stearoyllipoteichoic acid (n=24), linked, glucose substituted + 24 UDP  (cytosol)
   Genes: UIM_RS06580 or UIM_RS06575 or UIM_RS18045

43. Stearoyl-lipoteichoic acid synthesis n=24 unlinked D-alanine substituted (TECA3S180)
   24 D-alanine + 24 ATP + Stearoyllipoteichoic acid (n=24), linked, unsubstituted => 24 AMP + 24 H2O + 24 Diphosphate + Stearoyllipoteichoic acid (n=24), linked, D-alanine substituted  (cytosol)
   Genes: UIM_RS08285

44. stearoyl-lipoteichoic acid synthesis (n=24), linked, N-acetylglucosamine substituted (TECA5S180), EC 2.7.8.-
   Stearoyllipoteichoic acid (n=24), linked, unsubstituted + 24 UDP-N-acetyl-alpha-D-glucosamine(2-) <=> 24 H+ + Stearoyllipoteichoic acid (n=24), linked, N-acetyl-D-glucosamine + 24 UDP  (cytosol)
   Genes: UIM_RS07470

45. Tetradecanoyl-CoA(myristoyl)-glycerol-3-phosphate O-acyltransferase (TDG3PACT)
   Glycerol 3-phosphate + Tetradecanoyl-CoA (n-C14:0CoA) <=> 1-tetradecanoyl-sn-glycerol 3-phosphate + CoA  (cytosol)
   Genes: UIM_RS10360 and UIM_RS09735

46. anteisoheptadecanoyl-lipoteichoic acid synthesis (n=24), linked, unsubstituted (TECA1SAI17), EC 2.7.8.12
   24 CDPglycerol + Diglucosyl-1,2 dianteisoheptadecanoylglycerol <=> Anteisoheptadecanoyllipoteichoic acid (n=24), linked, unsubstituted + 24 CMP + 24 H+  (cytosol)

47. Anteisoheptadecanoyl-lipoteichoic acid synthesis n=24 linked glucose substituted (TECA2SAI17)
   Anteisoheptadecanoyllipoteichoic acid (n=24), linked, unsubstituted + 24 UDPglucose <=> Anteisoheptadecanoyllipoteichoic acid (n=24), linked, glucose substituted + 24 H+ + 24 UDP  (cytosol)
   Genes: UIM_RS18045 or UIM_RS06575 or UIM_RS06580

48. Anteisoheptadecanoyl-lipoteichoic acid synthesis n=24 unlinked D-alanine substituted (TECA3SAI17)
   Anteisoheptadecanoyllipoteichoic acid (n=24), linked, unsubstituted + 24 D-alanine + 24 ATP => Anteisoheptadecanoyllipoteichoic acid (n=24), linked, D-alanine substituted + 24 AMP + 24 H2O + 24 Diphosphate  (cytosol)
   Genes: UIM_RS08285

49. anteisoheptadecanoyl-lipoteichoic acid synthesis (n=24), linked, N-acetylglucosamine substituted (TECA5SAI17), EC 2.7.8.-
   Anteisoheptadecanoyllipoteichoic acid (n=24), linked, unsubstituted + 24 UDP-N-acetyl-alpha-D-glucosamine(2-) <=> Anteisoheptadecanoyllipoteichoic acid (n=24), linked, N-acetyl-D-glucosamine + 24 H+ + 24 UDP  (cytosol)
   Genes: UIM_RS07470

50. Myristoyl-lipoteichoic acid synthesis n=24 linked glucose substituted (TECA2S140)
   Myristoyllipoteichoic acid (n=24), linked, unsubstituted + 24 UDPglucose <=> 24 H+ + Myristoyllipoteichoic acid (n=24), linked, glucose substituted + 24 UDP  (cytosol)
   Genes: UIM_RS06580 or UIM_RS18045 or UIM_RS06575

51. Palmitoyl-lipoteichoic acid synthesis n=24 linked glucose substituted (TECA2S160)
   Palmitoyllipoteichoic acid (n=24), linked, unsubstituted + 24 UDPglucose <=> 24 H+ + Palmitoyllipoteichoic acid (n=24), linked, glucose substituted + 24 UDP  (cytosol)
   Genes: UIM_RS18045 or UIM_RS06575 or UIM_RS06580

52. Anteisopentadecanoyl-lipoteichoic acid synthesis n=24 linked glucose substituted (TECA2SAI15)
   Anteisopentadecanoyllipoteichoic acid (n=24), linked, unsubstituted + 24 UDPglucose <=> Anteisopentadecanoyllipoteichoic acid (n=24), linked, glucose substituted + 24 H+ + 24 UDP  (cytosol)
   Genes: UIM_RS06580 or UIM_RS18045 or UIM_RS06575

53. Isotetradecanoyl-lipoteichoic acid synthesis n=24 linked glucose substituted (TECA2SI14)
   Isotetradecanoyllipoteichoic acid (n=24), linked, unsubstituted + 24 UDPglucose <=> 24 H+ + Isotetradecanoyllipoteichoic acid (n=24), linked, glucose substituted + 24 UDP  (cytosol)
   Genes: UIM_RS18045 or UIM_RS06575 or UIM_RS06580

54. Isopentadecanoyl-lipoteichoic acid synthesis n=24 linked glucose substituted (TECA2SI15)
   Isopentadecanoyllipoteichoic acid (n=24), linked, unsubstituted + 24 UDPglucose <=> 24 H+ + Isopentadecanoyllipoteichoic acid (n=24), linked, glucose substituted + 24 UDP  (cytosol)
   Genes: UIM_RS18045 or UIM_RS06575 or UIM_RS06580

55. Isohexadecanoyl-lipoteichoic acid synthesis n=24 linked glucose substituted (TECA2SI16)
   Isohexadecanoyllipoteichoic acid (n=24), linked, unsubstituted + 24 UDPglucose <=> 24 H+ + Isohexadecanoyllipoteichoic acid (n=24), linked, glucose substituted + 24 UDP  (cytosol)
   Genes: UIM_RS18045 or UIM_RS06575 or UIM_RS06580

56. Myristoyl-lipoteichoic acid synthesis n=24 unlinked D-alanine substituted (TECA3S140)
   24 D-alanine + 24 ATP + Myristoyllipoteichoic acid (n=24), linked, unsubstituted => 24 AMP + 24 H2O + Myristoyllipoteichoic acid (n=24), linked, D-alanine substituted + 24 Diphosphate  (cytosol)
   Genes: UIM_RS08285

57. Palmitoyl-lipoteichoic acid synthesis n=24 unlinked D-alanine substituted (TECA3S160)
   24 D-alanine + 24 ATP + Palmitoyllipoteichoic acid (n=24), linked, unsubstituted => 24 AMP + 24 H2O + Palmitoyllipoteichoic acid (n=24), linked, D-alanine substituted + 24 Diphosphate  (cytosol)
   Genes: UIM_RS08285

58. Anteisopentadecanoyl-lipoteichoic acid synthesis n=24 unlinked D-alanine substituted (TECA3SAI15)
   Anteisopentadecanoyllipoteichoic acid (n=24), linked, unsubstituted + 24 D-alanine + 24 ATP => Anteisopentadecanoyllipoteichoic acid (n=24), linked, D-alanine substituted + 24 AMP + 24 H2O + 24 Diphosphate  (cytosol)
   Genes: UIM_RS08285

59. Isotetradecanoyl-lipoteichoic acid synthesis n=24 unlinked D-alanine substituted (TECA3SI14)
   24 D-alanine + 24 ATP + Isotetradecanoyllipoteichoic acid (n=24), linked, unsubstituted => 24 AMP + 24 H2O + Isotetradecanoyllipoteichoic acid (n=24), linked, D-alanine substituted + 24 Diphosphate  (cytosol)
   Genes: UIM_RS08285

60. Isopentadecanoyl-lipoteichoic acid synthesis n=24 unlinked D-alanine substituted (TECA3SI15)
   24 D-alanine + 24 ATP + Isopentadecanoyllipoteichoic acid (n=24), linked, unsubstituted => 24 AMP + 24 H2O + Isopentadecanoyllipoteichoic acid (n=24), linked, D-alanine substituted + 24 Diphosphate  (cytosol)
   Genes: UIM_RS08285

61. Isohexadecanoyl-lipoteichoic acid synthesis n=24 unlinked D-alanine substituted (TECA3SI16)
   24 D-alanine + 24 ATP + Isohexadecanoyllipoteichoic acid (n=24), linked, unsubstituted => 24 AMP + 24 H2O + Isohexadecanoyllipoteichoic acid (n=24), linked, D-alanine substituted + 24 Diphosphate  (cytosol)
   Genes: UIM_RS08285

62. myristoyl-lipoteichoic acid synthesis (n=24), linked, N-acetylglucosamine substituted (TECA5S140), EC 2.7.8.-
   Myristoyllipoteichoic acid (n=24), linked, unsubstituted + 24 UDP-N-acetyl-alpha-D-glucosamine(2-) <=> 24 H+ + Myristoyllipoteichoic acid (n=24), linked, N-acetyl-D-glucosamine + 24 UDP  (cytosol)
   Genes: UIM_RS07470

63. palmitoyl-lipoteichoic acid synthesis (n=24), linked, N-acetylglucosamine substituted (TECA5S160), EC 2.7.8.-
   Palmitoyllipoteichoic acid (n=24), linked, unsubstituted + 24 UDP-N-acetyl-alpha-D-glucosamine(2-) <=> 24 H+ + Palmitoyllipoteichoic acid (n=24), linked, N-acetyl-D-glucosamine + 24 UDP  (cytosol)
   Genes: UIM_RS07470

64. anteisopentadecanoyl-lipoteichoic acid synthesis (n=24), linked, N-acetylglucosamine substituted (TECA5SAI15), EC 2.7.8.-
   Anteisopentadecanoyllipoteichoic acid (n=24), linked, unsubstituted + 24 UDP-N-acetyl-alpha-D-glucosamine(2-) <=> Anteisopentadecanoyllipoteichoic acid (n=24), linked, N-acetyl-D-glucosamine + 24 H+ + 24 UDP  (cytosol)
   Genes: UIM_RS07470

65. isotetradecanoyl-lipoteichoic acid synthesis (n=24), linked, N-acetylglucosamine substituted (TECA5SI14), EC 2.7.8.-
   Isotetradecanoyllipoteichoic acid (n=24), linked, unsubstituted + 24 UDP-N-acetyl-alpha-D-glucosamine(2-) <=> 24 H+ + Isotetradecanoyllipoteichoic acid (n=24), linked, N-acetyl-D-glucosamine + 24 UDP  (cytosol)
   Genes: UIM_RS07470

66. isopentadecanoyl-lipoteichoic acid synthesis (n=24), linked, N-acetylglucosamine substituted (TECA5SI15), EC 2.7.8.-
   Isopentadecanoyllipoteichoic acid (n=24), linked, unsubstituted + 24 UDP-N-acetyl-alpha-D-glucosamine(2-) <=> 24 H+ + Isopentadecanoyllipoteichoic acid (n=24), linked, N-acetyl-D-glucosamine + 24 UDP  (cytosol)
   Genes: UIM_RS07470

67. isohexadecanoyl-lipoteichoic acid synthesis (n=24), linked, N-acetylglucosamine substituted (TECA5SI16), EC 2.7.8.-
   Isohexadecanoyllipoteichoic acid (n=24), linked, unsubstituted + 24 UDP-N-acetyl-alpha-D-glucosamine(2-) <=> 24 H+ + Isohexadecanoyllipoteichoic acid (n=24), linked, N-acetyl-D-glucosamine + 24 UDP  (cytosol)
   Genes: UIM_RS07470

68. UDP-N-acetylenolpyruvoylglucosamine reductase (UAPGR), EC 1.1.1.158
   H+ + NADPH + UDP-N-acetyl-3-O-(1-carboxyvinyl)-D-glucosamine => NADP+ + UDP-N-acetylmuramate  (cytosol)
   Genes: UIM_RS07425

69. UDP-N-acetylmuramoyl-L-alanine synthetase (UAMAS), EC 6.3.2.8
   L-alanine + ATP + UDP-N-acetylmuramate => ADP + H+ + phosphate + UDP-N-acetylmuramoyl-L-alanine  (cytosol)
   Genes: UIM_RS12565

70. UDP-N-acetylmuramoyl-L-alanyl-D-glutamate synthetase (UAMAGS), EC 6.3.2.9
   ATP + D-Glutamate + UDP-N-acetylmuramoyl-L-alanine => ADP + H+ + phosphate + UDP-N-acetylmuramoyl-L-alanyl-D-glutamate  (cytosol)
   Genes: UIM_RS09510

71. UDP-N-acetylmuramoyl-L-alanyl-D-glutamyl-meso-2,6-diaminopimelate synthetase (UAAGDS), EC 6.3.2.13
   meso-2,6-Diaminoheptanedioate + ATP + UDP-N-acetylmuramoyl-L-alanyl-D-glutamate => ADP + H+ + phosphate + UDP-N-acetylmuramoyl-L-alanyl-D-gamma-glutamyl-meso-2,6-diaminopimelate  (cytosol)

72. UDP-N-acetylmuramoyl-L-alanyl-D-glutamyl-meso-2,6-diaminopimeloyl-D-alanyl-D-alanine synthetase (UGMDDS), EC 6.3.2.15
   D-Alanyl-D-alanine + ATP + UDP-N-acetylmuramoyl-L-alanyl-D-gamma-glutamyl-meso-2,6-diaminopimelate => ADP + H+ + phosphate + UDP-N-acetylmuramoyl-L-alanyl-D-glutamyl-meso-2,6-diaminopimeloyl-D-alanyl-D-alanine  (cytosol)

73. Undecaprenyl diphosphate synthase (UDCPDPS), EC 2.5.1.31
   Farnesyl diphosphate + 8 Isopentenyl diphosphate => 8 Diphosphate + Undecaprenyl diphosphate  (cytosol)
   Genes: UIM_RS09895

74. URFGTT, EC 2.1.1.-
   2-Octaprenyl-6-methoxy-1,4-benzoquinone + S-Adenosyl-L-methionine => 2-Octaprenyl-3-methyl-6-methoxy-1,4-benzoquinone + S-Adenosyl-L-homocysteine + H+  (cytosol)
   Genes: 1158537.3.1366_13.peg or 1158537.3.213_13.peg

Genes: UIM_RS07470, UIM_RS08280, UIM_RS08285, UIM_RS08270, UIM_RS08275, UIM_RS06940, 1158537.3.419_5_4.peg, UIM_RS10135, UIM_RS10360, UIM_RS09735, UIM_RS08685, UIM_RS09505, UIM_RS10825, UIM_RS12515, 1158537.3.2098_3.peg, 1158537.3.2424_3.peg, UIM_RS06580, UIM_RS06575, UIM_RS18045, UIM_RS06935, UIM_RS13370, UIM_RS13375, UIM_RS06930, UIM_RS04505, UIM_RS10675, UIM_RS09510, UIM_RS12565, UIM_RS07425, UIM_RS07155, UIM_RS09895, 1158537.3.1366_13.peg, 1158537.3.213_13.peg